superpathway of fatty acid biosynthesis II (plant) in an organism or community that the file does not name
Subsystem of Unified Creole Potato Metabolic Model (oquinterol/GEMs-Phureja-Creole), a genome-scale metabolic model of an organism or community that the file does not name. It holds 12 reactions and 17 genes.
The model file names no subsystems; reactions are grouped by the subsystem or pathway that their identifiers have in BiGG, VMH, KEGG or MetaCyc, so a group may be only a fragment of its pathway.

1. (3R)-3-hydroxypalmitoyl-[acyl-carrier protein] hydro-lyase (hexadec-2-enoyl-[acyl-carrier protein]-forming) (rxn18937_d0), EC 4.2.1.61
   O-(S-3R-hydroxyhexadecanoylpantetheine-4'-phosphoryl)-L-serine residue <-> H2O + H+ + (2E)-Hexadecenoyl-[acp]  (d0)

2. enoyl-[acyl-carrier-protein] reductase (NADH) (n-C16:0) (rxn08392_d0), EC 1.3.1.9
   NADH + H+ + (2E)-Hexadecenoyl-[acp] <-> NAD + Palmitoyl-ACP  (d0)
   Genes: g1052.t1 or g174673.t1 or g247.t1

3. fatty-acyl-ACP hydrolase (rxn08436_d0), EC 3.1.2.14
   H2O + Palmitoyl-ACP <-> Palmitate + ACP + H+  (d0)
   Genes: g102016.t1 or FATB or FATB or g44812.t1 or g69672.t1 or g70141.t1

4. 3-oxo-palmitoyl-[acyl-carrier protein] synthase (rxn25647_d0), EC 2.3.1.41
   Malonyl-acyl-carrierprotein- + Myristoyl-ACP <-> CO2 + 3-oxohexadecanoyl-acp + ACP  (d0)

5. 3-oxo-palmitoyl-[acyl-carrier protein] reductase (rxn25649_d0), EC 1.1.1.100
   NADP + O-(S-3R-hydroxyhexadecanoylpantetheine-4'-phosphoryl)-L-serine residue <-> NADPH + H+ + 3-oxohexadecanoyl-acp  (d0)
   Genes: g101092.t1 or g101193.t1 or g10620.t1 or g121362.t1 or g121363.t1 or g13671.t1 or g46375.t1 or g71409.t1 or g71449.t1

6. 3-oxo-stearoyl-[acyl-carrier protein] synthase (rxn25716_d0), EC 2.3.1.41
   2 H+ + Malonyl-CoA + Palmitoyl-ACP <-> CoA + CO2 + 3-Oxostearoyl-[acp]  (d0)

7. (3R)-3-hydroxydecanoyl-[acyl-carrier protein] hydro-lyase (rxn19686_d0), EC 4.2.1.60
   (R)-3-Hydroxydecanoyl-[acyl-carrier protein] <-> H2O + O-(S-2E-decenoylpantetheine-4'-phosphoryl)-L-serine residue  (d0)

8. trans-delta2-decenoyl-[acp]-reductase (rxn25747_d0), EC 1.3.1.9
   NAD + Decanoyl-ACP <-> NADH + H+ + O-(S-2E-decenoylpantetheine-4'-phosphoryl)-L-serine residue  (d0)
   Genes: g1052.t1 or g174673.t1 or g247.t1

9. acetoacetyl-[acyl-carrier protein] reductase (rxn25637_d0), EC 1.1.1.100
   NADPH + H+ + Acetoacetyl-ACP <-> NADP + Beta-3-hydroxybutyryl-ACPs  (d0)
   Genes: g101092.t1 or g101193.t1 or g10620.t1 or g121362.t1 or g121363.t1 or g13671.t1 or g46375.t1 or g71409.t1 or g71449.t1

10. 3-oxo-octanoyl-[acyl-carrier protein] reductase (rxn25641_d0), EC 1.1.1.100
   NADP + 3-Hydroxy-octanoyl-ACPs <-> NADPH + H+ + 3-oxooctanoyl-acp  (d0)
   Genes: g101092.t1 or g101193.t1 or g10620.t1 or g121362.t1 or g121363.t1 or g13671.t1 or g46375.t1 or g71409.t1 or g71449.t1

11. crotonyl-[acp] reductase (rxn25743_d0), EC 1.3.1.9
   NADH + H+ + Crotonyl-ACPs <-> NAD + Butyryl-ACP  (d0)
   Genes: g1052.t1 or g174673.t1 or g247.t1

12. enoyl-[acyl-carrier-protein] reductase (NADH) (n-C14:0) (rxn25750_d0), EC 1.3.1.9
   NAD + Myristoyl-ACP <-> NADH + 2 H+ + (2E)-Tetradecenoyl-[acp]  (d0)
   Genes: g1052.t1 or g174673.t1 or g247.t1